AGORA2 Bifidobacterium breve 12L: Tryptophan metabolism
Organism: Bifidobacterium breve 12L
6 reactions and 5 genes.

- chorismate + L-glutamine -> anthranilate + L-glutamate + H+ + Pyruvate in the cytosol. anthranilate synthase (EC 4.1.3.27), encoded by B12L_RS05005 and B12L_RS00310.
- anthranilate + 5-Phospho-alpha-D-ribose 1-diphosphate -> Diphosphate + N-(5-Phospho-D-ribosyl)anthranilate in the cytosol. anthranilate phosphoribosyltransferase (EC 2.4.2.18), encoded by B12L_RS05640.
- chorismate + Ammonium -> anthranilate + H2O + H+ + Pyruvate in the cytosol. anthranilate synthase 2 (EC 4.1.3.27), encoded by B12L_RS00310 and B12L_RS05005.
- C-(3-Indolyl)-glycerol 3-phosphate + L-serine -> Glyceraldehyde 3-phosphate + H2O + L-tryptophan in the cytosol. tryptophan synthase (indoleglycerol phosphate) (EC 4.2.1.20), encoded by B12L_RS04900 and B12L_RS04895.
- C-(3-Indolyl)-glycerol 3-phosphate <-> Glyceraldehyde 3-phosphate + Indole in the cytosol. (1S,2R)-1-C-(indol-3-yl)glycerol 3-phosphate (EC 4.2.1.20), encoded by B12L_RS04895 and B12L_RS04900.
- Indole + L-serine -> H2O + L-tryptophan in the cytosol. tryptophan synthase (indole) (EC 4.2.1.122, 4.2.1.20), encoded by B12L_RS04900 and B12L_RS04895.

Genes: B12L_RS05640, B12L_RS05005, B12L_RS00310, B12L_RS04900, B12L_RS04895